Vitamin b6 metabolism in Saccharomyces cerevisiae S288C
Subsystem of Model Exported from COBRA Toolbox (hongzhonglu/yeast_GEM_multi_omics_analysis), a genome-scale metabolic model of Saccharomyces cerevisiae S288C. It holds 7 reactions and 3 genes.

1. 4-hydroxy-L-threonine synthase (r_0069)
   4-(phosphonooxy)-L-threonine + H2O => 4-hydroxy-L-threonine + phosphate  (cytoplasm)
   Genes: THR4 [YCR053W]

2. pyridoxamine 5'-phosphate oxidase (r_0954)
   H2O + oxygen + pyridoxamine 5'-phosphate => ammonium + hydrogen peroxide + pyridoxal 5'-phosphate  (cytoplasm)
   Genes: PDX3 [YBR035C]

3. pyridoxine oxidase (r_0956)
   oxygen + pyridoxine => hydrogen peroxide + pyridoxal  (cytoplasm)
   Genes: PDX3 [YBR035C]

4. pyridoxal oxidase (r_0953)
   ammonium + 2 H2O + 0.5 oxygen + pyridoxal => 2 hydrogen peroxide + pyridoxamine  (cytoplasm)
   Genes: PDX3 [YBR035C]

5. pyridoxamine phosphatase (r_2027)
   H2O + pyridoxamine 5'-phosphate => phosphate + pyridoxamine  (cytoplasm)

6. pyridoxine kinase (r_2029)
   ATP + pyridoxine => ADP + H+ + pyridoxine 5'-phosphate  (cytoplasm)
   Genes: BUD16 [YEL029C]

7. pyridoxine 5'-phosphate oxidase (r_0955)
   oxygen + pyridoxine 5'-phosphate => hydrogen peroxide + pyridoxal 5'-phosphate  (cytoplasm)
   Genes: PDX3 [YBR035C]
   Note: rxnDirection curated (PR #227)